Pathway: Carbon fixation in photosynthetic organisms - Pseudomonas chlororaphis subsp. aurantiaca
KEGG pathway pcp00710
Organism: Pseudomonas chlororaphis subsp. aurantiaca (Prokaryotes > Bacteria > other Gammaproteobacteria > Pseudomonas)
The steps and any description are KEGG's general ones. This genome's genes are matched to them by orthology.
Class: Metabolism > Energy metabolism

Reductive pentose phosphate cycle (Calvin cycle) (module M00165, partly present):
1) CO2 + D-Ribulose 1,5-bisphosphate => 3-Phospho-D-glycerate. Reaction R00024. No gene is listed for this step.
2) 3-Phospho-D-glycerate => 3-Phospho-D-glyceroyl phosphate. ATP + 3-Phospho-D-glycerate <=> ADP + 3-Phospho-D-glyceroyl phosphate (R01512, EC 2.7.2.3). Catalysed by phosphoglycerate kinase: JM49_02460.
3) 3-Phospho-D-glyceroyl phosphate => D-Glyceraldehyde 3-phosphate. D-Glyceraldehyde 3-phosphate + Orthophosphate + NAD+ <=> 3-Phospho-D-glyceroyl phosphate + NADH + H+ (R01061, EC 1.2.1.12). Catalysed by glyceraldehyde 3-phosphate dehydrogenase (phosphorylating): gapA (JM49_07800), JM49_20430.
4) D-Glyceraldehyde 3-phosphate <=> Glycerone phosphate (R01015, EC 5.3.1.1). Catalysed by triosephosphate isomerase (TIM): JM49_26125.
5) D-Glyceraldehyde 3-phosphate + Glycerone phosphate => D-Fructose 1,6-bisphosphate. D-Fructose 1,6-bisphosphate <=> Glycerone phosphate + D-Glyceraldehyde 3-phosphate (R01068, EC 4.1.2.13). Catalysed by fructose-bisphosphate aldolase, class II: JM49_02475.
6) D-Fructose 1,6-bisphosphate => D-Fructose 6-phosphate. D-Fructose 1,6-bisphosphate + H2O <=> D-Fructose 6-phosphate + Orthophosphate (R00762, EC 3.1.3.11). Catalysed by fructose-1,6-bisphosphatase I: JM49_28385.
7) D-Fructose 6-phosphate + D-Glyceraldehyde 3-phosphate <=> D-Erythrose 4-phosphate + D-Xylulose 5-phosphate (R01067, EC 2.2.1.1). Catalysed by transketolase: JM49_02450.
8) D-Erythrose 4-phosphate + Glycerone phosphate => Sedoheptulose 1,7-bisphosphate. Sedoheptulose 1,7-bisphosphate <=> Glycerone phosphate + D-Erythrose 4-phosphate (R01829, EC 4.1.2.13). Catalysed by fructose-bisphosphate aldolase, class II: JM49_02475.
9) From the product of step 7: D-Erythrose 4-phosphate + D-Fructose 6-phosphate => Sedoheptulose 7-phosphate + D-Glyceraldehyde 3-phosphate. Sedoheptulose 7-phosphate + D-Glyceraldehyde 3-phosphate <=> D-Erythrose 4-phosphate + D-Fructose 6-phosphate (R08575, EC 2.2.1.2). Catalysed by transaldolase: JM49_20335.
10) From the product of step 8: Sedoheptulose 1,7-bisphosphate => Sedoheptulose 7-phosphate. Reaction R01845. No gene is listed for this step.
11) Sedoheptulose 7-phosphate + D-Glyceraldehyde 3-phosphate <=> D-Ribose 5-phosphate + D-Xylulose 5-phosphate (R01641, EC 2.2.1.1). Catalysed by transketolase: JM49_02450.
12) D-Ribose 5-phosphate <=> D-Ribulose 5-phosphate (R01056, EC 5.3.1.6). Catalysed by ribose 5-phosphate isomerase A: JM49_01830.
13) From the product of step 11: D-Xylulose 5-phosphate => D-Ribulose 5-phosphate. D-Ribulose 5-phosphate <=> D-Xylulose 5-phosphate (R01529, EC 5.1.3.1). Catalysed by ribulose-phosphate 3-epimerase: JM49_03205.
14) D-Ribulose 5-phosphate => D-Ribulose 1,5-bisphosphate. Reaction R01523. No gene is listed for this step.

C4-dicarboxylic acid cycle, phosphoenolpyruvate carboxykinase type (module M00170, partly present):
1) Phosphoenolpyruvate => Oxaloacetate. Orthophosphate + Oxaloacetate <=> H2O + Phosphoenolpyruvate + CO2 (R00345, EC 4.1.1.31). Catalysed by phosphoenolpyruvate carboxylase: JM49_24580.
2) Oxaloacetate <=> L-Aspartate. Reaction R00355. No gene is listed for this step.
3) L-Aspartate <=> Oxaloacetate. Reaction R00355. No gene is listed for this step.
4) Oxaloacetate => Phosphoenolpyruvate. ATP + Oxaloacetate <=> ADP + Phosphoenolpyruvate + CO2 (R00341, EC 4.1.1.49). Catalysed by phosphoenolpyruvate carboxykinase (ATP): JM49_29020.

Further reactions:
* (S)-Malate <=> Pyruvate + CO2. (S)-Malate + NADP+ <=> Pyruvate + CO2 + NADPH + H+ (R00216, EC 1.1.1.40). Catalysed by malate dehydrogenase (oxaloacetate-decarboxylating)(NADP+): JM49_28125.
